Pathway: Microbial metabolism in diverse environments - Caproiciproducens lactatisolvens
KEGG pathway clav01120
Organism: Caproiciproducens lactatisolvens (Prokaryotes > Bacteria > Clostridia > Caproiciproducens)
Derived from the reference map by orthology, which does not show that the pathway is active here.
Only part of this genome's gene assignments is listed here.
Class: Pathway map

Reactions
* Sulfate <=> Adenylyl sulfate. ATP + Sulfate <=> Diphosphate + Adenylyl sulfate (R00529, EC 2.7.7.4). Catalysed by sulfate adenylyltransferase subunit 2: cysD (ACRQV7_02490).
* Pyruvate <=> Acetyl-CoA. Acetyl-CoA + Formate <=> CoA + Pyruvate (R00212, EC 2.3.1.54). Catalysed by formate C-acetyltransferase: pflB (ACRQV7_12675).
* 3-Phospho-D-glycerate <=> 3-Phosphonooxypyruvate. 3-Phospho-D-glycerate + NAD+ <=> 3-Phosphonooxypyruvate + NADH + H+ (R01513, EC 1.1.1.95). Catalysed by D-3-phosphoglycerate dehydrogenase / 2-oxoglutarate reductase: ACRQV7_03605.
* Hydrogen sulfide + O-Acetyl-L-serine <=> Acetate + L-Cysteine. O-Acetyl-L-serine + Hydrogen sulfide <=> L-Cysteine + Acetate (R00897, EC 2.5.1.47). Catalysed by cysteine synthase: cysK (ACRQV7_03810).
